One subsystem of 1249650.3 (emmamglass/Bacterial_Pathogens_GENRE_Database), a genome-scale metabolic model of Ehrlichia chaffeensis str. West Paces: 4 reactions and 2 genes.
The model file names no subsystems; reactions are grouped by the subsystem or pathway that their identifiers have in BiGG, VMH, KEGG or MetaCyc, so a group may be only a fragment of its pathway.
The model names genes by KEGG entries, such as ech:ECH_0847. These are probably homologs, not this organism's own genes.

1. 4-Glutathionyl Cyclophosphamide Hydrolase, EC 2.5.1.18
   Aldophosphamide + GSH <-> 4-Glutathionyl cyclophosphamide + H2O  (cytosol)
   Genes: ech:ECH_0847

2. 2-phenyl-1,3-propanediol monocarbamate:NAD+ oxidoreductase, EC 1.1.1.1
   2-Phenyl-1,3-propanediol monocarbamate + NAD <-> 3-Carbamoyl-2-phenylpropionaldehyde + NADH + H+  (cytosol)
   Genes: myt:MYE_00095

3. 4-hydroxy-5-phenyltetrahydro-1,3-oxazin-2-one:NAD+ oxidoreductase, EC 1.1.1.1
   4-Hydroxy-5-phenyltetrahydro-1,3-oxazin-2-one + NAD -> 5-Phenyl-1,3-oxazinane-2,4-dione + NADH + H+  (cytosol)
   Genes: myt:MYE_00095

4. alcophosphamide:NAD+ oxidoreductase, EC 1.1.1.1
   NADH + H+ + Aldophosphamide <-> Alcophosphamide + NAD  (cytosol)
   Genes: myt:MYE_00095

Genes: ech:ECH_0847, myt:MYE_00095

Subsystem: Drug metabolism - cytochrome P450